DNA replication - Streptococcus suis P1/7 (serotype 2)
KEGG pathway ssi03030
Organism: Streptococcus suis P1/7 (serotype 2) (Prokaryotes > Bacteria > Bacilli > Streptococcus)
Projected from a reference pathway through KEGG orthologs, so not all of it need apply to this organism.
Class: Genetic Information Processing > Replication and repair

[Genes]
dnaE (SSU0493): DNA polymerase III alpha subunit [K02337; EC 2.7.7.7]
polC (SSU1746): DNA polymerase III PolC-type [K03763; EC 2.7.7.7]
dnaH (SSU1441): DNA polymerase III subunit gamma/tau [K02343; EC 2.7.7.7]
holB (SSU0618): putative DNA polymerase III, delta' subunit [K02341; EC 2.7.7.7]
SSU1357: putative DNA polymerase III delta subunit [K02340; EC 2.7.7.7]
dnaN (SSU0002): DNA polymerase III, beta chain [K02338; EC 2.7.7.7]
dnaC (SSU1938): replicative DNA helicase [K02314; EC 5.6.2.3]
dnaG (SSU1256): DNA primase [K02316; EC 2.7.7.101]
SSU0144: putative single stranded DNA-binding protein [K03111]
ssb (SSU1629): single strand binding protein (SSB) [K03111]
rnh (SSU0856): ribonuclease HII [K03470; EC 3.1.26.4]
SSU0213: ribonuclease HIII [K03471; EC 3.1.26.4]
polA (SSU1208): DNA polymerase I [K02335; EC 2.7.7.7]
lig (SSU1022): DNA ligase [K01972; EC 6.5.1.2]
